Thiamine metabolism in Klebsiella pneumoniae subsp pneumoniae KPNIH9
Subsystem of AGORA2 Klebsiella pneumoniae subsp pneumoniae KPNIH9, a genome-scale metabolic model of Klebsiella pneumoniae subsp pneumoniae KPNIH9, version 2.01. It holds 15 reactions and 24 genes.
Reactions are grouped by the subsystem they have in other AGORA2 strains.

reaction | equation | compartment | EC | gene rule | PMID
4-amino-5-hydroxymethyl-2-methylpyrimidine synthetase | 5-amino-1-(5-phospho-D-ribosyl)imidazole + H2O => 4-Amino-5-hydroxymethyl-2-methylpyrimidine + glycolaldehyde + 0.5 O2 + phosphate | cytoplasm | - | KPNIH9_RS03260 | -
hydroxymethylpyrimidine kinase (ATP) | 4-Amino-5-hydroxymethyl-2-methylpyrimidine + ATP => 4-Amino-2-methyl-5-phosphomethylpyrimidine + ADP + H+ | cytoplasm | 2.7.1.49 | KPNIH9_RS27465 | -
phosphomethylpyrimidine kinase | 4-Amino-2-methyl-5-phosphomethylpyrimidine + ATP => 2-Methyl-4-amino-5-hydroxymethylpyrimidine diphosphate + ADP | cytoplasm | 2.7.4.7 | 1094169.3.45_18.peg | -
thiamine-phosphate diphosphorylase | 2-Methyl-4-amino-5-hydroxymethylpyrimidine diphosphate + 4-Methyl-5-(2-phosphoethyl)-thiazole + H+ => Diphosphate + Thiamin monophosphate | cytoplasm | 2.5.1.3 | KPNIH9_RS03255 | -
Thiamin Phosphatase | H2O + Thiamin monophosphate => phosphate + Thiamin | cytoplasm | 3.1.3.1, 3.1.3.100, 3.1.3.2 | WP_002911505.1 | -
thiamine kinase | ATP + Thiamin => ADP + H+ + Thiamin monophosphate | cytoplasm | 2.7.1.89 | WP_004150819.1 or KPNIH9_RS15250 or WP_004146797.1 | -
thiamine-phosphate kinase | ATP + Thiamin monophosphate => ADP + Thiamine diphosphate | cytoplasm | 2.7.4.16 | WP_002891357.1 or KPNIH9_RS21930 | -
Thiamine-phosphate diphosphorylase | 2-Methyl-4-amino-5-hydroxymethylpyrimidine diphosphate + 4-Methyl-5-[2-(phosphonooxy)ethyl]-1,3-thiazole-2-carboxylate + 2 H+ <=> CO2 + Diphosphate + Thiamin monophosphate | cytoplasm | - | 1094169.3.4975_5.peg | -
thiaminase | H2O + Thiamin => 4-Amino-5-hydroxymethyl-2-methylpyrimidine + 4-Methyl-5-(2-hydroxyethyl)-thiazole + H+ | cytoplasm | 3.5.99.2 | KPNIH9_RS25175 or WP_002894749.1 or WP_004151545.1 | -
hydroxyethylthiazole kinase | 4-Methyl-5-(2-hydroxyethyl)-thiazole + ATP => 4-Methyl-5-(2-phosphoethyl)-thiazole + ADP + H+ | cytoplasm | 2.7.1.50 | WP_004151131.1 or KPNIH9_RS27460 | -
4-amino-2-methyl-5-phosphomethylpyrimidine synthetase | 5-amino-1-(5-phospho-D-ribosyl)imidazole + H2O + NAD+ => 4-Amino-2-methyl-5-phosphomethylpyrimidine + 2 Formate + 3 H+ + NADH | cytoplasm | - | - | -
4-amino-2-methyl-5-phosphomethylpyrimidine synthetase | 5-amino-1-(5-phospho-D-ribosyl)imidazole + S-Adenosyl-L-methionine => 4-Amino-2-methyl-5-phosphomethylpyrimidine + carbon monoxide + 5-Deoxyadenosine + Formate + 2 H+ + L-methionine | cytoplasm | - | 1094169.3.4974_16.peg | -
tRNA uracil 4-sulfurtransferase | Adenylyl-[ThiS protein] + S-sulfanylcysteine-[IscS protein] + NADPH <=> AMP + HS-[IscS protein] + NADP+ + Thiocarboxy-[ThiS protein] | cytoplasm | - | 1094169.3.1154_15.peg | -
Thiazole synthase | 1-deoxy-D-xylulose 5-phosphate + Iminoglycine + Thiocarboxy-[ThiS protein] <=> 2-[(2R,5Z)-2-Carboxy-4-methylthiazol-5(2H)-ylidene]ethyl phosphate + 2 H2O + H+ + [ThiS protein] | cytoplasm | - | 1094169.3.4978.peg | -
thiazole phosphate synthesis | ATP + L-cysteine + 1-deoxy-D-xylulose 5-phosphate + L-tyrosine => 4-Hydroxy-benzyl alcohol + 4-Methyl-5-(2-phosphoethyl)-thiazole + L-alanine + AMP + CO2 + H2O + H+ + Diphosphate | cytoplasm | - | (WP_002884183.1 or KPNIH9_RS03245) and KPNIH9_RS03250 and unknown gene and WP_002908867.1 and KPNIH9_RS03240 and unknown gene | -